Cofactor and Prosthetic Group Metabolism in an organism or community that the file does not name
Subsystem of SRR9275420.asm1 (Gibbons-Lab/2021_microbiome_course_data), a genome-scale metabolic model of an organism or community that the file does not name. It holds 17 reactions and 14 genes.
The model file names no subsystems; reactions are grouped by the subsystem or pathway that their identifiers have in BiGG, VMH, KEGG or MetaCyc, so a group may be only a fragment of its pathway.

1. 4-(cytidine 5'-diphospho)-2-C-methyl-D-erythritol kinase (CDPMEK_1)
   4-(cytidine 5'-diphospho)-2-C-methyl-D-erythritol + ATP → 2-phospho-4-(cytidine 5'-diphospho)-2-C-methyl-D-erythritol + ADP + H+  (cytosol)
   Genes: k141_8_7

2. Dephospho-CoA kinase (DPCOAK_1)
   ATP + Dephospho-CoA → ADP + CoA + H+  (cytosol)
   Genes: k141_32_22

3. GTP cyclohydrolase II (GTPCII_1)
   GTP + 3 H2O → 2 5 Diamino 6 hydroxy 4 5 phosphoribosylamino pyrimidine + Formate + 2 H+ + Diphosphate  (cytosol)

4. ATP:GTP 3'-diphosphotransferase (GTPDPK_1), EC 2.7.6.5
   ATP + GTP → AMP + Guanosine 3'-diphosphate 5'-triphosphate + H+  (cytosol)
   Genes: k141_21_122 or k141_21_94

5. Hydroxymethylpyrimidine kinase (ATP) (HMPK1_1)
   4-Amino-5-hydroxymethyl-2-methylpyrimidine + ATP → 4-Amino-2-methyl-5-phosphomethylpyrimidine + ADP + H+  (cytosol)
   Genes: k141_21_260

6. Lipoate-ATP adenylate transferase (LIPATPT_2)
   ATP + H+ + Lipoate → Lipoyl-AMP + Diphosphate  (cytosol)
   Genes: k141_4_23

7. NAD kinase (NADK_1)
   ATP + NAD+ → ADP + NADP+ + H+  (cytosol)
   Genes: k141_13_66

8. Phosphopantothenate-cysteine ligase (PPNCL2_1)
   D-4'-Phosphopantothenate + CTP + L-Cysteine → N-((R)-4-Phosphopantothenoyl)-L-cysteine + CMP + Diphosphate + H+  (cytosol)
   Genes: k141_16_201

9. Riboflavin kinase (RBFK_1)
   ATP + Riboflavin C17H20N4O6 → ADP + FMN C17H19N4O9P + H+  (cytosol)
   Genes: k141_16_338

10. FMN adenylyltransferase (FMNAT_1)
   ATP + FMN C17H19N4O9P + H+ → FAD + Diphosphate  (cytosol)
   Genes: k141_16_338

11. Riboflavin synthase (RBFSa_1)
   4-(1-D-Ribitylamino)-5-aminouracil + 3,4-dihydroxy-2-butanone 4-phosphate → 6,7-Dimethyl-8-(1-D-ribityl)lumazine + 2 H2O + Phosphate  (cytosol)

12. Staphyloferrin A Mediated Iron Acquisition (SMIA1)
   Fe2+ + Staphyloferrin A ⇌ Iron bound extracellular staphyloferrin A  (extracellular space)
   Genes: k141_21_131

13. Staphyloferrin B Mediated Iron Acquisition (SMIB1)
   Fe2+ + Staphyloferrin B ⇌ Iron bound extracellular staphyloferrin B  (extracellular space)
   Genes: k141_21_131

14. Hydrogen peroxide reductase (thioredoxin) (THIORDXi), EC 1.11.1.15, 1.11.1.16
   Hydrogen peroxide + Reduced thioredoxin → 2 H2O + Oxidized thioredoxin  (cytosol)
   Genes: k141_13_73 or k141_4_11

15. Glycine-cleavage complex (GCCa_1)
   GcvH N6-(lipoyl)lysine + Glycine + H+ → CO2 + S-Aminomethyldihydrolipoylprotein (gcvH)  (cytosol)
   Genes: k141_4_16

16. Glycine cleavage complex (GCCb_1)
   S-Aminomethyldihydrolipoylprotein (gcvH) + 5,6,7,8-Tetrahydrofolate → Dihydrolipolprotein (gcvH) + 5,10-Methylenetetrahydrofolate + Ammonium  (cytosol)
   Genes: k141_4_16

17. Glycine-cleavage complex (GCCc_1)
   Dihydrolipolprotein (gcvH) + NAD+ ⇌ GcvH N6-(lipoyl)lysine + H+ + NADH  (cytosol)
   Genes: k141_13_28 and k141_4_16

Genes: k141_8_7, k141_32_22, k141_16_338, k141_4_16, k141_13_28, k141_21_122, k141_21_94, k141_21_260, k141_4_23, k141_13_66, k141_16_201, k141_21_131, k141_13_73, k141_4_11